Tyrosine, Tryptophan, and Phenylalanine Metabolism in an organism or community that the file does not name
Subsystem of SRR9275069.asm1 (Gibbons-Lab/2021_microbiome_course_data), a genome-scale metabolic model of an organism or community that the file does not name. It holds 22 reactions and 24 genes.
The model file names no subsystems; reactions are grouped by the subsystem or pathway that their identifiers have in BiGG, VMH, KEGG or MetaCyc, so a group may be only a fragment of its pathway.

- D-Erythrose 4-phosphate + H2O + Phosphoenolpyruvate → 2-Dehydro-3-deoxy-D-arabino-heptonate 7-phosphate + Phosphate in the cytosol. 3-deoxy-D-arabino-heptulosonate 7-phosphate synthetase (EC 2.5.1.54), encoded by k141_43_7 or k141_43_8.
- 2-Dehydro-3-deoxy-D-arabino-heptonate 7-phosphate → 3-Dehydroquinate + Phosphate in the cytosol. 3-dehydroquinate synthase (EC 4.2.3.4), encoded by k141_50_58.
- 3-Dehydroquinate → 3-Dehydroshikimate + H2O in the cytosol. 3-dehydroquinate dehydratase, irreversible (EC 4.2.1.10), encoded by k141_41_39 or k141_50_58 or k141_50_59.
- 3-Dehydroshikimate + H+ + NADPH ⇌ NADP+ + Shikimate in the cytosol. Shikimate dehydrogenase (EC 1.1.1.25, 1.1.1.282), encoded by k141_25_86 or k141_50_58.
- ATP + Shikimate → ADP + H+ + Shikimate 5-phosphate in the cytosol. Shikimate kinase (EC 2.7.1.71), encoded by k141_50_58.
- Phosphoenolpyruvate + Shikimate 5-phosphate ⇌ 5-O-(1-Carboxyvinyl)-3-phosphoshikimate + Phosphate in the cytosol. 3-phosphoshikimate 1-carboxyvinyltransferase (EC 2.5.1.19), encoded by k141_31_15 or k141_50_58.
- 5-O-(1-Carboxyvinyl)-3-phosphoshikimate → Chorismate + Phosphate in the cytosol. Chorismate synthase (EC 4.2.3.5), encoded by k141_50_57.
- Chorismate + L-Glutamine → Anthranilate + L-Glutamate + H+ + Pyruvate in the cytosol. Anthranilate synthase (EC 4.1.3.27), encoded by k141_25_102 or k141_48_106 or (k141_25_102 and k141_48_106) or (k141_25_102 and k141_52_20).
- Anthranilate + 5-Phospho-alpha-D-ribose 1-diphosphate → Diphosphate + N-(5-Phospho-D-ribosyl)anthranilate in the cytosol. Anthranilate phosphoribosyltransferase (EC 2.4.2.18), encoded by k141_25_102 or k141_48_106 or k141_52_20.
- N-(5-Phospho-D-ribosyl)anthranilate → 1-(2-Carboxyphenylamino)-1-deoxy-D-ribulose 5-phosphate in the cytosol. Phosphoribosylanthranilate isomerase (irreversible) (EC 5.3.1.24), encoded by k141_52_144.
- 1-(2-Carboxyphenylamino)-1-deoxy-D-ribulose 5-phosphate + H+ → C'-(3-Indolyl)-glycerol 3-phosphate + CO2 + H2O in the cytosol. Indole-3-glycerol-phosphate synthase (EC 4.1.1.48), encoded by k141_25_33 or k141_48_106.
- C'-(3-Indolyl)-glycerol 3-phosphate + L-Serine → Glyceraldehyde 3-phosphate + H2O + L-Tryptophan in the cytosol. Tryptophan synthase (indoleglycerol phosphate) (EC 4.2.1.20), encoded by k141_25_33 or k141_25_34 or (k141_25_33 and k141_25_34).
- C'-(3-Indolyl)-glycerol 3-phosphate → Glyceraldehyde 3-phosphate + Indole in the cytosol. Tryptophan synthase (indoleglycerol phosphate) (EC 4.1.2.8, 4.2.1.20), encoded by k141_25_33 or k141_25_34 or (k141_25_33 and k141_25_34).
- Indole + L-Serine → H2O + L-Tryptophan in the cytosol. Tryptophan synthase (indole) (EC 4.2.1.122, 4.2.1.20), encoded by k141_25_33 or (k141_25_33 and k141_25_34).
- 2-Oxoglutarate + L-Phenylalanine ⇌ L-Glutamate + Phenylpyruvate in the cytosol. Phenylalanine transaminase (EC 2.6.1.1, 2.6.1.5, 2.6.1.57, 2.6.1.9), encoded by k141_22_16 or k141_25_78 or k141_31_185 or k141_41_5 or k141_48_64 or k141_51_28.
- 2-Oxoglutarate + L-Tyrosine ⇌ 3-(4-Hydroxyphenyl)pyruvate + L-Glutamate in the cytosol. Tyrosine transaminase (EC 2.6.1.1, 2.6.1.5, 2.6.1.57, 2.6.1.9), encoded by k141_22_16 or k141_25_78 or k141_41_5 or k141_48_64 or k141_51_28.
- 3-(4-Hydroxyphenyl)pyruvate + L-Glutamate → 2-Oxoglutarate + L-Tyrosine in the cytosol. Tyrosine transaminase  irreversible (EC 2.6.1.1, 2.6.1.5, 2.6.1.57, 2.6.1.9), encoded by k141_31_185 or k141_41_5.
- Chorismate → Prephenate in the cytosol. Chorismate mutase (EC 5.4.99.5), encoded by k141_18_25.
- NAD+ + Prephenate → 3-(4-Hydroxyphenyl)pyruvate + CO2 + NADH in the cytosol. Prephenate dehydrogenase (EC 1.3.1.12), encoded by k141_18_25 or k141_52_59.
- H+ + Prephenate → CO2 + H2O + Phenylpyruvate in the cytosol. Prephenate dehydratase (EC 4.2.1.51, 4.2.1.91), encoded by k141_52_60.
- H+ + Indolepyruvate ⇌ CO2 + Indole 3 acetaldehyde in the cytosol. Indole 3 pyruvate decarboxylase (EC 4.1.1.43, 4.1.1.74), no gene assigned.
- H2O + Indole 3 acetaldehyde + NADP+ → 2 H+ + Indole 3 acetate + NADPH in the cytosol. Aldehyde dehydrogenase  indole 3 acetaldehyde  NADP (EC 1.2.1.5), encoded by k141_31_166.